iAF1260_with_groups (cnapy-org/metabolic-pathway-maps): Cysteine Metabolism
Organism: Escherichia coli str. K-12 substr. MG1655
13 reactions and 24 genes.

reaction | equation | compartment | EC | gene rule | PMID
CYSSADS: L-cysteine sulfinic acid desulfurase | 3-Sulfino-L-alanine + 2 H+ → L-Alanine + Sulfur dioxide | cytosol | 4.1.1.12, 4.4.1.1 | csdA | -
SADT2: Sulfate adenyltransferase | GTP + H2O + Sulfate + ATP → Diphosphate + Phosphate + GDP + Adenosine 5'-phosphosulfate | cytosol | 2.7.7.4 | cysN and cysD | -
ADSK: Adenylyl-sulfate kinase | ATP + Adenosine 5'-phosphosulfate → 3'-Phosphoadenylyl sulfate + ADP + H+ | cytosol | 2.7.1.25 | cysC | -
PAPSR: Phosphoadenylyl-sulfate reductase (thioredoxin) | 3'-Phosphoadenylyl sulfate + Reduced thioredoxin → Sulfite + 2 H+ + Oxidized thioredoxin + Adenosine 3',5'-bisphosphate | cytosol | 1.8.4.8 | (cysH and trxC) or (trxA and cysH) | -
BPNT: 3',5'-bisphosphate nucleotidase | H2O + Adenosine 3',5'-bisphosphate → Phosphate + AMP | cytosol | 3.1.3.7, 3.1.3.97 | - | -
SULRi: Sulfite reductase (NADPH2) | 3 Nicotinamide adenine dinucleotide phosphate - reduced + Sulfite + 5 H+ → 3 H2O + Hydrogen sulfide + 3 Nicotinamide adenine dinucleotide phosphate | cytosol | - | cysJ and cysI | -
CYSS: Cysteine synthase | Hydrogen sulfide + O-Acetyl-L-serine → Acetate + L-Cysteine + H+ | cytosol | 2.5.1.47, 2.5.1.65 | cysK or cysM | -
CYSDS: Cysteine Desulfhydrase | H2O + L-Cysteine → Pyruvate + Hydrogen sulfide + Ammonium | cytosol | 4.4.1.1, 4.4.1.28, 4.4.1.8 | tnaA or metC | -
PAPSR2: Phosphoadenylyl-sulfate reductase (glutaredoxin) | 3'-Phosphoadenylyl sulfate + Glutaredoxin (reduced) → Sulfite + 2 H+ + Adenosine 3',5'-bisphosphate + Glutaredoxin (oxidized) | cytosol | 1.8.4.8 | (cysH and grxD) or (cysH and grxC) or (cysH and grxA) or (cysH and grxB) | -
AMPTASECG: Alanyl aminopeptidase (cys-gly) | H2O + Cys-Gly → L-Cysteine + Glycine | cytosol | 3.4.11.1, 3.4.11.2, 3.4.11.23 | pepB or pepD or pepN or pepA | -
CYSDDS: D-cysteine desulfhydrase | H2O + D-Cysteine → Pyruvate + Hydrogen sulfide + Ammonium | cytosol | 4.4.1.15 | dcyD | -
SERAT: Serine O-acetyltransferase | Acetyl-CoA + L-Serine ⇌ O-Acetyl-L-serine + Coenzyme A | cytosol | 2.3.1.30 | cysE | -
MCPST: 3-mercaptopyruvate sulfurtransferase | Mercaptopyruvate + Hydrogen cyanide → Pyruvate + H+ + Thiocyanate | cytosol | 2.8.1.2 | sseA | -